A KEGG organism pathway
Organism: Candidatus Pantoea carbekii (Prokaryotes > Bacteria > Enterobacteria > Pantoea)
Derived from the reference map by orthology, which does not show that the pathway is active here.

## Reactions
* Phenylpyruvate <=> L-Phenylalanine. L-Phenylalanine + 2-Oxoglutarate <=> Phenylpyruvate + L-Glutamate (R00694, EC 2.6.1.1, 2.6.1.9). Catalysed by aspartate aminotransferase: aspC (HHS_07100); histidinol-phosphate aminotransferase: hisC (HHS_05760).

This pathway is Phenylalanine metabolism - Candidatus Pantoea carbekii.
KEGG pathway hhs00360
Class: Metabolism > Amino acid metabolism
